Thermotoga_maritima_MSB8_SEED_model (yw595/SEED): Reactions with no subsystem (part 1 of 3)
Organism: Thermotoga maritima MSB8
457 reactions and 170 genes.

1. succinate dehyrdogenase (rxn10126)
   FADH2 + Ubiquinone-8 → FAD + Ubiquinol-8  (cytosol)
   Genes: peg.421

2. Lysophospholipase L2 (2-acylglycerophosphoglycerol, n-C18:1) (rxn08851), EC 3.1.1.5
   H2O + 2-Acyl-sn-glycero-3-phosphoglycerol octadec-11-enoyl ⇌ H+ + Glycerophosphoglycerol + octadecenoate  (cytosol)
   Genes: peg.1335

3. Lysophospholipase L1 (2-acylglycerophosphoglycerol, n-C14:0) (periplasm) (rxn08811), EC 3.1.1.5
   H2O + 1-Acyl-sn-glycero-3-phosphoglycerol tetradecanoyl ⇌ H+ + Glycerophosphoglycerol + Myristic acid  (cytosol)
   Genes: peg.1335

4. Glycerophosphodiester phosphodiesterase (Glycerophosphoglycerol) (rxn08669), EC 3.1.4.46
   H2O + Glycerophosphoglycerol ⇌ Glycerol-3-phosphate + Glycerol  (cytosol)
   Genes: peg.1605

5. glycerol-3-phosphate acyltransferase (C14:1) (rxn08548), EC 2.3.1.15
   Glycerol-3-phosphate + Tetradecenoyl-ACP → ACP + 1-tetradec-7-enoyl-sn-glycerol 3-phosphate  (cytosol)
   Genes: peg.1430 and peg.148

6. 2-methylpropionyl-CoA:[acyl-carrier-protein] transferase (rxn05408), EC 2.3.1.0
   Isobutyryl-CoA + ACP ⇌ CoA + isobutyryl-ACP  (cytosol)
   Genes: peg.791

7. 2-methylpropionyl-ACP:malonyl-[acyl-carrier-protein] C-acyltransferase (decarboxylating) (rxn05409), EC 2.3.1.0
   H+ + Malonyl-acyl-carrierprotein- + isobutyryl-ACP → CO2 + ACP + 4-methyl-3-oxo-pentanoyl-ACP  (cytosol)
   Genes: peg.795

8. 2-methylbutanoyl-CoA:[acyl-carrier-protein] transferase (rxn05358), EC 2.3.1.0
   2-Methylbutyryl-CoA + ACP ⇌ CoA + 2-methylbutyryl-ACP  (cytosol)
   Genes: peg.791

9. 4-methyl-3-oxo-hexanoyl-ACP:malonyl-[acyl-carrier-protein] C-acyltransferase (decarboxylating) (rxn05359), EC 2.3.1.0
   H+ + Malonyl-acyl-carrierprotein- + 2-methylbutyryl-ACP → CO2 + ACP + 4-methyl-3-oxo-hexanoyl-ACP  (cytosol)
   Genes: peg.795

10. 3-methylbutanoyl-CoA:[acyl-carrier-protein] transferase (rxn05383), EC 2.3.1.0
   Isovaleryl-CoA + ACP ⇌ CoA + isovaleryl-ACP  (cytosol)
   Genes: peg.791

11. 3-methylbutanoyl-ACP:malonyl-[acyl-carrier-protein] C-acyltransferase (decarboxylating) (rxn05384), EC 2.3.1.0
   H+ + Malonyl-acyl-carrierprotein- + isovaleryl-ACP → CO2 + ACP + 5-methyl-3-oxo-hexanoyl-ACP  (cytosol)
   Genes: peg.795

12. 14-methyl-pentadecanoyl-ACP:[acyl-carrier-protein] transferase (rxn05456), EC 2.3.1.0
   CoA + 14-methyl-pentadecanoyl-ACP ⇌ fa6coa + ACP  (cytosol)
   Genes: peg.791

13. isohexadecanoyl-1-acylglycerol-3-phosphate O-acyltransferase (rxn10219), EC 2.3.1.51
   fa6coa + 1-isohexadecanoyl-sn-glycerol 3-phosphate → CoA + 1,2-diisohexadecanoyl-sn-glycerol 3-phosphate  (cytosol)
   Genes: peg.1677

14. isohexadecanoyl-phosphatidate cytidylyltransferase (rxn10225), EC 2.7.7.41
   CTP + 1,2-diisohexadecanoyl-sn-glycerol 3-phosphate ⇌ PPi + CDP-1,2-diisohexadecanoylglycerol  (cytosol)
   Genes: peg.1382

15. isohexadecanoyl-CDPdiacylglycerol:sn-glycerol-3-phosphate 3-phosphatidyltransferase (rxn10264), EC 2.7.8.5
   Glycerol-3-phosphate + CDP-1,2-diisohexadecanoylglycerol ⇌ CMP + Diisohexadecanoylphosphatidylglycerophosphate  (cytosol)
   Genes: peg.1841

16. isohexadecanoyl-Diacylglycerol kinase (rxn10258), EC 2.7.1.107
   ATP + 1,2-Diisohexadecanoyl-sn-glycerol ⇌ ADP + 1,2-diisohexadecanoyl-sn-glycerol 3-phosphate  (cytosol)
   Genes: peg.401

17. isohexadecanoyl-glycerol-3-phosphate O-acyltransferase (rxn10210), EC 2.3.1.15
   Glycerol-3-phosphate + fa6coa → CoA + 1-isohexadecanoyl-sn-glycerol 3-phosphate  (cytosol)
   Genes: peg.1430 and peg.148

18. 12-methyl-tridecanoyl-ACP:[acyl-carrier-protein] transferase (rxn05455), EC 2.3.1.0
   CoA + 12-methyl-tridecanoyl-ACP ⇌ fa1coa + ACP  (cytosol)
   Genes: peg.791

19. isotetradecanoyl-glycerol-3-phosphate O-acyltransferase (rxn10207), EC 2.3.1.15
   Glycerol-3-phosphate + fa1coa → CoA + 1-isotetradecanoyl-sn-glycerol 3-phosphate  (cytosol)
   Genes: peg.1430 and peg.148

20. isotetradecanoyl-1-acylglycerol-3-phosphate O-acyltransferase (rxn10216), EC 2.3.1.51
   fa1coa + 1-isotetradecanoyl-sn-glycerol 3-phosphate → CoA + 1,2-diisotetradecanoyl-sn-glycerol 3-phosphate  (cytosol)
   Genes: peg.1677

21. isotetradecanoyl-Diacylglycerol kinase (rxn10255), EC 2.7.1.107
   ATP + 1,2-Diisotetradecanoyl-sn-glycerol ⇌ ADP + 1,2-diisotetradecanoyl-sn-glycerol 3-phosphate  (cytosol)
   Genes: peg.401

22. isotetradecanoyl-phosphatidate cytidylyltransferase (rxn10222), EC 2.7.7.41
   CTP + 1,2-diisotetradecanoyl-sn-glycerol 3-phosphate ⇌ PPi + CDP-1,2-diisotetradecanoylglycerol  (cytosol)
   Genes: peg.1382

23. isotetradecanoyl-CDPdiacylglycerol:sn-glycerol-3-phosphate 3-phosphatidyltransferase (rxn10261), EC 2.7.8.5
   Glycerol-3-phosphate + CDP-1,2-diisotetradecanoylglycerol ⇌ CMP + Diisotetradecanoylphosphatidylglycerophosphate  (cytosol)
   Genes: peg.1841

24. tetradecanoyl-ACP:[acyl-carrier-protein] transferase (rxn05457), EC 2.3.1.1
   CoA + Myristoyl-ACP ⇌ Myristoyl-CoA + ACP  (cytosol)
   Genes: peg.791

25. myristoyl-glycerol-3-phosphate O-acyltransferase (rxn10203), EC 2.3.1.15
   Glycerol-3-phosphate + Myristoyl-CoA → CoA + 1-tetradecanoyl-sn-glycerol 3-phosphate  (cytosol)
   Genes: peg.1430 and peg.148

26. Lysophospholipase L1 (2-acylglycerophosphotidate, n-C14:0) (periplasm) (rxn08797), EC 3.1.1.5
   H2O + 1-tetradecanoyl-sn-glycerol 3-phosphate ⇌ H+ + Glycerol-3-phosphate + Myristic acid  (cytosol)
   Genes: peg.1335

27. glycerol-3-phosphate acyltransferase (C12:0) (rxn08546), EC 2.3.1.15
   Glycerol-3-phosphate + Dodecanoyl-ACP → ACP + 1-dodecanoyl-sn-glycerol 3-phosphate  (cytosol)
   Genes: peg.1430 and peg.148

28. acetyl-CoA:[acyl-carrier-protein] S-acetyltransferase (rxn05349), EC 2.3.1.180
   Acetyl-CoA + ACP ⇌ CoA + Acetyl-ACP  (cytosol)
   Genes: peg.795

29. hexadecanoyl-ACP:[acyl-carrier-protein] transferase (rxn05458), EC 2.3.1.2
   CoA + hexadecanoyl-acp ⇌ Palmitoyl-CoA + ACP  (cytosol)
   Genes: peg.791

30. palmitoyl-glycerol-3-phosphate O-acyltransferase (rxn10202), EC 2.3.1.15
   Glycerol-3-phosphate + Palmitoyl-CoA → CoA + 1-hexadecanoyl-sn-glycerol 3-phosphate  (cytosol)
   Genes: peg.1430 and peg.148

31. Lysophospholipase L1 (2-acylglycerophosphotidate, n-C16:0) (periplasm) (rxn08799), EC 3.1.1.5
   H2O + 1-hexadecanoyl-sn-glycerol 3-phosphate ⇌ H+ + Glycerol-3-phosphate + Palmitate  (cytosol)
   Genes: peg.1335

32. Phosphatidylglycerol synthase (n-C16:1) (rxn09112), EC 2.7.8.5
   Glycerol-3-phosphate + CDP-1,2-dihexadec-9-enoylglycerol ⇌ CMP + Phosphatidylglycerophosphate dihexadec-9-enoyl  (cytosol)
   Genes: peg.1841

33. Lysophospholipase L1 (2-acylglycerophosphotidate, n-C16:1) (periplasm) (rxn08800), EC 3.1.1.5
   H2O + 1-hexadec-9-enoyl-sn-glycerol 3-phosphate ⇌ H+ + Glycerol-3-phosphate + hexadecenoate  (cytosol)
   Genes: peg.1335

34. anteisopentadecanoyl-glycerol-3-phosphate O-acyltransferase (rxn10209), EC 2.3.1.15
   Glycerol-3-phosphate + fa4coa → CoA + 1-anteisopentadecanoyl-sn-glycerol 3-phosphate  (cytosol)
   Genes: peg.1430 and peg.148

35. anteisopentadecanoyl-1-acylglycerol-3-phosphate O-acyltransferase (rxn10218), EC 2.3.1.51
   fa4coa + 1-anteisopentadecanoyl-sn-glycerol 3-phosphate → CoA + 1,2-dianteisopentadecanoyl-sn-glycerol 3-phosphate  (cytosol)
   Genes: peg.1677

36. anteisopentadecanoyl-Diacylglycerol kinase (rxn10257), EC 2.7.1.107
   ATP + 1,2-Dianteisopentadecanoyl-sn-glycerol ⇌ ADP + 1,2-dianteisopentadecanoyl-sn-glycerol 3-phosphate  (cytosol)
   Genes: peg.401

37. anteisopentadecanoyl-phosphatidate cytidylyltransferase (rxn10224), EC 2.7.7.41
   CTP + 1,2-dianteisopentadecanoyl-sn-glycerol 3-phosphate ⇌ PPi + CDP-1,2-dianteisopentadecanoylglycerol  (cytosol)
   Genes: peg.1382

38. anteisopentadecanoyl-CDPdiacylglycerol:sn-glycerol-3-phosphate 3-phosphatidyltransferase (rxn10263), EC 2.7.8.5
   Glycerol-3-phosphate + CDP-1,2-dianteisopentadecanoylglycerol ⇌ CMP + Dianteisopentadecanoylphosphatidylglycerophosphate  (cytosol)
   Genes: peg.1841

39. Lysophospholipase L2 (2-acylglycerophosphotidate, n-C18:1) (rxn08823), EC 3.1.1.5
   H2O + 2-octadec-11-enoyl-sn-glycerol 3-phosphate ⇌ H+ + Glycerol-3-phosphate + octadecenoate  (cytosol)
   Genes: peg.1335

40. Lysophospholipase L2 (2-acylglycerophosphotidate, n-C14:1) (rxn08819), EC 3.1.1.5
   H2O + 2-tetradec-7-enoyl-sn-glycerol 3-phosphate ⇌ H+ + Glycerol-3-phosphate + tetradecenoate  (cytosol)
   Genes: peg.1335

41. Phosphatidylglycerol synthase (n-C18:0) (rxn09113), EC 2.7.8.5
   Glycerol-3-phosphate + CDP-1,2-dioctadecanoylglycerol ⇌ CMP + Phosphatidylglycerophosphate dioctadecanoyl  (cytosol)
   Genes: peg.1841

42. glycerol-3-phosphate acyltransferase (C18:0) (rxn08551), EC 2.3.1.15
   Glycerol-3-phosphate + Octadecanoyl-ACP → ACP + 1-octadecanoyl-sn-glycerol 3-phosphate  (cytosol)
   Genes: peg.1430 and peg.148

43. 13-methyl-tetra-decanoyl-ACP:[acyl-carrier-protein] transferase (rxn05453), EC 2.3.1.0
   CoA + 13-methyl-tetra-decanoyl-ACP ⇌ fa3coa + ACP  (cytosol)
   Genes: peg.791

44. isopentadecanoyl-1-acylglycerol-3-phosphate O-acyltransferase (rxn10217), EC 2.3.1.51
   fa3coa + 1-isopentadecanoyl-sn-glycerol 3-phosphate → CoA + 1,2-diisopentadecanoyl-sn-glycerol 3-phosphate  (cytosol)
   Genes: peg.1677

45. isopentadecanoyl-Diacylglycerol kinase (rxn10256), EC 2.7.1.107
   ATP + 1,2-Diisopentadecanoyl-sn-glycerol ⇌ ADP + 1,2-diisopentadecanoyl-sn-glycerol 3-phosphate  (cytosol)
   Genes: peg.401

46. isopentadecanoyl-phosphatidate cytidylyltransferase (rxn10223), EC 2.7.7.41
   CTP + 1,2-diisopentadecanoyl-sn-glycerol 3-phosphate ⇌ PPi + CDP-1,2-diisopentadecanoylglycerol  (cytosol)
   Genes: peg.1382

47. isopentadecanoyl-CDPdiacylglycerol:sn-glycerol-3-phosphate 3-phosphatidyltransferase (rxn10262), EC 2.7.8.5
   Glycerol-3-phosphate + CDP-1,2-diisopentadecanoylglycerol ⇌ CMP + Diisopentadecanoylphosphatidylglycerophosphate  (cytosol)
   Genes: peg.1841

48. isopentadecanoyl-glycerol-3-phosphate O-acyltransferase (rxn10208), EC 2.3.1.15
   Glycerol-3-phosphate + fa3coa → CoA + 1-isopentadecanoyl-sn-glycerol 3-phosphate  (cytosol)
   Genes: peg.1430 and peg.148

49. 14-methyl-hexa-decanoyl-ACP:[acyl-carrier-protein] transferase (rxn05452), EC 2.3.1.0
   CoA + 14-methyl-hexa-decanoyl-ACP ⇌ fa12coa + ACP  (cytosol)
   Genes: peg.791

50. anteisoheptadecanoyl-1-acylglycerol-3-phosphate O-acyltransferase (rxn10215), EC 2.3.1.51
   fa12coa + 1-anteisoheptadecanoyl-sn-glycerol 3-phosphate → CoA + 1,2-dianteisoheptadecanoyl-sn-glycerol 3-phosphate  (cytosol)
   Genes: peg.1677

51. anteisoheptadecanoyl-Diacylglycerol kinase (rxn10254), EC 2.7.1.107
   ATP + 1,2-Dianteisoheptadecanoyl-sn-glycerol ⇌ ADP + 1,2-dianteisoheptadecanoyl-sn-glycerol 3-phosphate  (cytosol)
   Genes: peg.401

52. anteisoheptadecanoyl-phosphatidate cytidylyltransferase (rxn10221), EC 2.7.7.41
   CTP + 1,2-dianteisoheptadecanoyl-sn-glycerol 3-phosphate ⇌ PPi + CDP-1,2-dianteisoheptadecanoylglycerol  (cytosol)
   Genes: peg.1382

53. anteisoheptadecanoyl-CDPdiacylglycerol:sn-glycerol-3-phosphate 3-phosphatidyltransferase (rxn10260), EC 2.7.8.5
   Glycerol-3-phosphate + CDP-1,2-dianteisoheptadecanoylglycerol ⇌ CMP + Dianteisoheptadecanoylphosphatidylglycerophosphate  (cytosol)
   Genes: peg.1841

54. anteisoheptadecanoyl-glycerol-3-phosphate O-acyltransferase (rxn10206), EC 2.3.1.15
   Glycerol-3-phosphate + fa12coa → CoA + 1-anteisoheptadecanoyl-sn-glycerol 3-phosphate  (cytosol)
   Genes: peg.1430 and peg.148

55. 12-methyl-tetra-decanoyl-ACP:[acyl-carrier-protein] transferase (rxn05451), EC 2.3.1.0
   CoA + 12-methyl-tetra-decanoyl-ACP ⇌ fa4coa + ACP  (cytosol)
   Genes: peg.791

56. 15-methyl-hexa-decanoyl-ACP:[acyl-carrier-protein] transferase (rxn05454), EC 2.3.1.0
   CoA + 15-methyl-hexa-decanoyl-ACP ⇌ fa11coa + ACP  (cytosol)
   Genes: peg.791

57. isoheptadecanoyl-1-acylglycerol-3-phosphate O-acyltransferase (rxn10214), EC 2.3.1.51
   fa11coa + 1-isoheptadecanoyl-sn-glycerol 3-phosphate → CoA + 1,2-diisoheptadecanoyl-sn-glycerol 3-phosphate  (cytosol)
   Genes: peg.1677

58. isoheptadecanoyl-phosphatidate cytidylyltransferase (rxn10220), EC 2.7.7.41
   CTP + 1,2-diisoheptadecanoyl-sn-glycerol 3-phosphate ⇌ PPi + CDP-1,2-diisoheptadecanoylglycerol  (cytosol)
   Genes: peg.1382

59. isoheptadecanoyl-CDPdiacylglycerol:sn-glycerol-3-phosphate 3-phosphatidyltransferase (rxn10259), EC 2.7.8.5
   Glycerol-3-phosphate + CDP-1,2-diisoheptadecanoylglycerol ⇌ CMP + Diisoheptadecanoylphosphatidylglycerophosphate  (cytosol)
   Genes: peg.1841

60. isoheptadecanoyl-Diacylglycerol kinase (rxn10253), EC 2.7.1.107
   ATP + 1,2-Diisoheptadecanoyl-sn-glycerol ⇌ ADP + 1,2-diisoheptadecanoyl-sn-glycerol 3-phosphate  (cytosol)
   Genes: peg.401

61. isoheptadecanoyl-glycerol-3-phosphate O-acyltransferase (rxn10205), EC 2.3.1.15
   Glycerol-3-phosphate + fa11coa → CoA + 1-isoheptadecanoyl-sn-glycerol 3-phosphate  (cytosol)
   Genes: peg.1430 and peg.148

62. stearyl-ACP:[acyl-carrier-protein] transferase (rxn05459), EC 2.3.1.3
   CoA + Octodecanoyl-ACP ⇌ strcoa + ACP  (cytosol)
   Genes: peg.791

63. stearoyl-1-acylglycerol-3-phosphate O-acyltransferase (rxn10213), EC 2.3.1.51
   strcoa + 1-octadecanoyl-sn-glycerol 3-phosphate → CoA + 1,2-dioctadecanoyl-sn-glycerol 3-phosphate  (cytosol)
   Genes: peg.1677

64. CDP-diacylglycerol synthetase (n-C18:0) (rxn08311), EC 2.7.7.41
   CTP + 1,2-dioctadecanoyl-sn-glycerol 3-phosphate ⇌ PPi + CDP-1,2-dioctadecanoylglycerol  (cytosol)
   Genes: peg.1382

65. diacylglycerol kinase (n-C18:0) (rxn08299), EC 2.7.1.107
   ATP + 1,2-Diacyl-sn-glycerol dioctadecanoyl ⇌ ADP + 1,2-dioctadecanoyl-sn-glycerol 3-phosphate  (cytosol)
   Genes: peg.401

66. stearoyl-glycerol-3-phosphate O-acyltransferase (rxn10204), EC 2.3.1.15
   Glycerol-3-phosphate + strcoa → CoA + 1-octadecanoyl-sn-glycerol 3-phosphate  (cytosol)
   Genes: peg.1430 and peg.148

67. 1-octadecanoyl-sn-glycerol 3-phosphate O-acyltransferase (n-C18:0) (rxn08088), EC 2.3.1.51
   Octadecanoyl-ACP + 1-octadecanoyl-sn-glycerol 3-phosphate → ACP + 1,2-dioctadecanoyl-sn-glycerol 3-phosphate  (cytosol)
   Genes: peg.1677

68. Biomass (bio00082)
   34.7965 H2O + 40.1701 ATP + 0.00555081 NAD + 0.00555081 NADP + 0.00555081 CoA + 0.00555081 FAD + 0.00555081 Pyridoxal phosphate + 0.00555081 S-Adenosyl-L-methionine + 0.256013 L-Glutamate + 0.00555081 Mn2+ + 0.595803 Glycine + 0.00555081 Zn2+ + 0.500058 L-Alanine + 0.209101 GTP + 0.333546 L-Lysine + 0.234679 L-Aspartate + 0.00555081 Sulfate + 0.288275 L-Arginine + 0.129877 CTP + 0.256013 L-Glutamine + 0.209702 L-Serine + 0.00555081 TPP + 0.00555081 Cu2+ + 0.149341 L-Methionine + 0.140267 UTP + 0.00555081 Ca2+ + 0.0551573 L-Tryptophan + 0.180562 L-Phenylalanine + 0.134251 L-Tyrosine + 0.0889802 L-Cysteine + 0.00555081 Tetrahydrofolate + 0.00555081 Cl- + 0.438657 L-Leucine + 0.0126288 dATP + 0.00555081 Putrescine + 0.0926226 L-Histidine + 0.215426 L-Proline + 0.234679 L-Asparagine + 0.00555081 Co2+ + 0.411598 L-Valine + 0.246647 L-Threonine + 0.00555081 10-Formyltetrahydrofolate + 0.00555081 K+ + 0.00555081 Riboflavin + 0.0108656 dGTP + 0.00555081 Mg_Mg + 0.00555081 Spermidine + 0.282551 L-Isoleucine + 0.00555081 5-Methyltetrahydrofolate + 0.0108656 dCTP + 0.0126288 TTP + 0.0290879 Bactoprenyl diphosphate + 0.00555081 Fe2+ + 0.00555081 fe3 + 0.00555081 ACP + 0.0290879 core oligosaccharide lipid A + 0.0290879 Peptidoglycan polymer (n subunits) + Protein biosynthesis + DNA replication + RNA transcription → 40 ADP + 39.9944 Phosphate + 0.602394 PPi + 40 H+ + Biomass + 0.00555081 apo-ACP + 0.0290879 Peptidoglycan polymer (n-1 subunits)  (cytosol)
   Genes: UNIVERSAL

69. [Acyl-carrier-protein] 4'-pantetheine-phosphohydrolase (rxn06022), EC 3.1.4.14
   H2O + ACP ⇌ Phosphopantetheine + apo-ACP  (cytosol)
   Genes: GAPFILLING

70. Peptidoglycan subunit synthesis (rxn10199)
   Undecaprenyl-diphospho-N-acetylmuramoyl--N-acetylglucosamine-L-ala-D-glu-meso-2-6-diaminopimeloyl-D-ala-D-ala + Peptidoglycan polymer (n-1 subunits) ⇌ Bactoprenyl diphosphate + Peptidoglycan polymer (n subunits)  (cytosol)
   Genes: peg.878

71. Lysophospholipase L1 (2-acylglycerophosphotidate, n-C18:0) (periplasm) (rxn08801), EC 3.1.1.5
   H2O + 1-octadecanoyl-sn-glycerol 3-phosphate ⇌ H+ + Glycerol-3-phosphate + ocdca  (cytosol)
   Genes: peg.1335

72. glycerol-3-phosphate acyltransferase (C14:0) (rxn08547), EC 2.3.1.15
   Glycerol-3-phosphate + Myristoyl-ACP → ACP + 1-tetradecanoyl-sn-glycerol 3-phosphate  (cytosol)
   Genes: peg.1430 and peg.148

73. 1-tetradecanoyl-sn-glycerol 3-phosphate O-acyltransferase (n-C14:0) (rxn08084), EC 2.3.1.51
   Myristoyl-ACP + 1-tetradecanoyl-sn-glycerol 3-phosphate → ACP + 1,2-ditetradecanoyl-sn-glycerol 3-phosphate  (cytosol)
   Genes: peg.1677

74. CDP-diacylglycerol synthetase (n-C14:0) (rxn08307), EC 2.7.7.41
   CTP + 1,2-ditetradecanoyl-sn-glycerol 3-phosphate ⇌ PPi + CDP-1,2-ditetradecanoylglycerol  (cytosol)
   Genes: peg.1382

75. Phosphatidylglycerol synthase (n-C14:0) (rxn09109), EC 2.7.8.5
   Glycerol-3-phosphate + CDP-1,2-ditetradecanoylglycerol ⇌ CMP + Phosphatidylglycerophosphate ditetradecanoyl  (cytosol)
   Genes: peg.1841

76. diacylglycerol kinase (n-C14:0) (rxn08295), EC 2.7.1.107
   ATP + 1,2-Diacyl-sn-glycerol ditetradecanoyl ⇌ ADP + 1,2-ditetradecanoyl-sn-glycerol 3-phosphate  (cytosol)
   Genes: peg.401

77. myristoyl-1-acylglycerol-3-phosphate O-acyltransferase (rxn10212), EC 2.3.1.51
   Myristoyl-CoA + 1-tetradecanoyl-sn-glycerol 3-phosphate → CoA + 1,2-ditetradecanoyl-sn-glycerol 3-phosphate  (cytosol)
   Genes: peg.1677

78. Lysophospholipase L2 (2-acylglycerophosphotidate, n-C14:0) (rxn08818), EC 3.1.1.5
   H2O + 2-tetradecanoyl-sn-glycerol 3-phosphate ⇌ H+ + Glycerol-3-phosphate + Myristic acid  (cytosol)
   Genes: peg.1335

79. Phosphatidylglycerol synthase (n-C18:1) (rxn09114), EC 2.7.8.5
   Glycerol-3-phosphate + CDP-1,2-dioctadec-11-enoylglycerol ⇌ CMP + Phosphatidylglycerophosphate dioctadec-11-enoyl  (cytosol)
   Genes: peg.1841

80. Lysophospholipase L2 (2-acylglycerophosphotidate, n-C12:0) (rxn08817), EC 3.1.1.5
   H2O + 2-dodecanoyl-sn-glycerol 3-phosphate ⇌ H+ + Glycerol-3-phosphate + ddca  (cytosol)
   Genes: peg.1335

81. Phosphatidylglycerol synthase (n-C12:0) (rxn09108), EC 2.7.8.5
   Glycerol-3-phosphate + CDP-1,2-didodecanoylglycerol ⇌ CMP + Phosphatidylglycerophosphate didodecanoyl  (cytosol)
   Genes: peg.1841

82. Lysophospholipase L1 (2-acylglycerophosphotidate, n-C14:1) (periplasm) (rxn08798), EC 3.1.1.5
   H2O + 1-tetradec-7-enoyl-sn-glycerol 3-phosphate ⇌ H+ + Glycerol-3-phosphate + tetradecenoate  (cytosol)
   Genes: peg.1335

83. glycerol-3-phosphate acyltransferase (C16:1) (rxn08550), EC 2.3.1.15
   Glycerol-3-phosphate + Hexadecenoyl-ACP → ACP + 1-hexadec-9-enoyl-sn-glycerol 3-phosphate  (cytosol)
   Genes: peg.1430 and peg.148

84. 1-hexadec-7-enoyl-sn-glycerol 3-phosphate O-acyltransferase (n-C16:1) (rxn08087), EC 2.3.1.51
   Hexadecenoyl-ACP + 1-hexadec-9-enoyl-sn-glycerol 3-phosphate → ACP + 1,2-dihexadec-9-enoyl-sn-glycerol 3-phosphate  (cytosol)
   Genes: peg.1677

85. CDP-diacylglycerol synthetase (n-C16:1) (rxn08310), EC 2.7.7.41
   CTP + 1,2-dihexadec-9-enoyl-sn-glycerol 3-phosphate ⇌ PPi + CDP-1,2-dihexadec-9-enoylglycerol  (cytosol)
   Genes: peg.1382

86. diacylglycerol kinase (n-C16:1) (rxn08298), EC 2.7.1.107
   ATP + 1,2-Diacyl-sn-glycerol dihexadec-9-enoyl ⇌ ADP + 1,2-dihexadec-9-enoyl-sn-glycerol 3-phosphate  (cytosol)
   Genes: peg.401

87. Lysophospholipase L2 (2-acylglycerophosphotidate, n-C16:1) (rxn08821), EC 3.1.1.5
   H2O + 2-hexadec-9-enoyl-sn-glycerol 3-phosphate ⇌ H+ + Glycerol-3-phosphate + hexadecenoate  (cytosol)
   Genes: peg.1335

88. Lysophospholipase L1 (2-acylglycerophosphotidate, n-C12:0) (periplasm) (rxn08796), EC 3.1.1.5
   H2O + 1-dodecanoyl-sn-glycerol 3-phosphate ⇌ H+ + Glycerol-3-phosphate + ddca  (cytosol)
   Genes: peg.1335

89. Lysophospholipase L1 (2-acylglycerophosphotidate, n-C18:1) (periplasm) (rxn08802), EC 3.1.1.5
   H2O + 1-octadec-11-enoyl-sn-glycerol 3-phosphate ⇌ H+ + Glycerol-3-phosphate + octadecenoate  (cytosol)
   Genes: peg.1335

90. Phosphatidylglycerol synthase (n-C14:1) (rxn09110), EC 2.7.8.5
   Glycerol-3-phosphate + CDP-1,2-ditetradec-7-enoylglycerol ⇌ CMP + Phosphatidylglycerophosphate ditetradec-7-enoyl  (cytosol)
   Genes: peg.1841

91. glycerol-3-phosphate acyltransferase (C18:1) (rxn08552), EC 2.3.1.15
   Glycerol-3-phosphate + Octadecenoyl-ACP → ACP + 1-octadec-11-enoyl-sn-glycerol 3-phosphate  (cytosol)
   Genes: peg.1430 and peg.148

92. 1-octadec-7-enoyl-sn-glycerol 3-phosphate O-acyltransferase (n-C18:1) (rxn08089), EC 2.3.1.51
   Octadecenoyl-ACP + 1-octadec-11-enoyl-sn-glycerol 3-phosphate → ACP + 1,2-dioctadec-11-enoyl-sn-glycerol 3-phosphate  (cytosol)
   Genes: peg.1677

93. CDP-diacylglycerol synthetase (n-C18:1) (rxn08312), EC 2.7.7.41
   CTP + 1,2-dioctadec-11-enoyl-sn-glycerol 3-phosphate ⇌ PPi + CDP-1,2-dioctadec-11-enoylglycerol  (cytosol)
   Genes: peg.1382

94. diacylglycerol kinase (n-C18:1) (rxn08300), EC 2.7.1.107
   ATP + 1,2-Diacyl-sn-glycerol dioctadec-11-enoyl ⇌ ADP + 1,2-dioctadec-11-enoyl-sn-glycerol 3-phosphate  (cytosol)
   Genes: peg.401

95. Lysophospholipase L2 (2-acylglycerophosphotidate, n-C18:0) (rxn08822), EC 3.1.1.5
   H2O + 2-octadecanoyl-sn-glycerol 3-phosphate ⇌ H+ + Glycerol-3-phosphate + ocdca  (cytosol)
   Genes: peg.1335

96. glycerol-3-phosphate acyltransferase (C16:0) (rxn08549), EC 2.3.1.15
   Glycerol-3-phosphate + Palmitoyl-ACP → ACP + 1-hexadecanoyl-sn-glycerol 3-phosphate  (cytosol)
   Genes: peg.1430 and peg.148

97. palmitoyl-1-acylglycerol-3-phosphate O-acyltransferase (rxn10211), EC 2.3.1.51
   Palmitoyl-CoA + 1-hexadecanoyl-sn-glycerol 3-phosphate → CoA + 1,2-dihexadecanoyl-sn-glycerol 3-phosphate  (cytosol)
   Genes: peg.1677

98. diacylglycerol kinase (n-C16:0) (rxn08297), EC 2.7.1.107
   ATP + 1,2-Diacyl-sn-glycerol dihexadecanoyl ⇌ ADP + 1,2-dihexadecanoyl-sn-glycerol 3-phosphate  (cytosol)
   Genes: peg.401

99. CDP-diacylglycerol synthetase (n-C16:0) (rxn08309), EC 2.7.7.41
   CTP + 1,2-dihexadecanoyl-sn-glycerol 3-phosphate ⇌ PPi + CDP-1,2-dihexadecanoylglycerol  (cytosol)
   Genes: peg.1382

100. Phosphatidylglycerol synthase (n-C16:0) (rxn09111), EC 2.7.8.5
   Glycerol-3-phosphate + CDP-1,2-dihexadecanoylglycerol ⇌ CMP + Phosphatidylglycerophosphate dihexadecanoyl  (cytosol)
   Genes: peg.1841

101. 1-hexadecanoyl-sn-glycerol 3-phosphate O-acyltransferase (n-C16:0) (rxn08086), EC 2.3.1.51
   Palmitoyl-ACP + 1-hexadecanoyl-sn-glycerol 3-phosphate → ACP + 1,2-dihexadecanoyl-sn-glycerol 3-phosphate  (cytosol)
   Genes: peg.1677

102. Lysophospholipase L2 (2-acylglycerophosphotidate, n-C16:0) (rxn08820), EC 3.1.1.5
   H2O + 2-hexadecanoyl-sn-glycerol 3-phosphate ⇌ H+ + Glycerol-3-phosphate + Palmitate  (cytosol)
   Genes: peg.1335

103. Lysophospholipase L1 (2-acylglycerophosphoethanolamine, n-C16:0) (periplasm) (rxn08806), EC 3.1.1.5
   H2O + 1-Acyl-sn-glycero-3-phosphoethanolamine hexadecanoyl ⇌ H+ + Palmitate + Glycerophosphoethanolamine  (cytosol)
   Genes: peg.1335

104. Lysophospholipase L2 (2-acylglycerophosphoethanolamine, n-C16:0) (rxn08841), EC 3.1.1.5
   H2O + 2-Acyl-sn-glycero-3-phosphoethanolamine (n-C16:0) ⇌ H+ + Palmitate + Glycerophosphoethanolamine  (cytosol)
   Genes: peg.1335

105. Lysophospholipase L1 (2-acylglycerophosphoglycerol, n-C16:0) (periplasm) (rxn08813), EC 3.1.1.5
   H2O + 1-Acyl-sn-glycero-3-phosphoglycerol hexadecanoyl ⇌ H+ + Palmitate + Glycerophosphoglycerol  (cytosol)
   Genes: peg.1335

106. Lysophospholipase L2 (2-acylglycerophosphoglycerol, n-C16:0) (rxn08848), EC 3.1.1.5
   H2O + 2-Acyl-sn-glycero-3-phosphoglycerol hexadecanoyl ⇌ H+ + Palmitate + Glycerophosphoglycerol  (cytosol)
   Genes: peg.1335

107. Lysophospholipase L1 (2-acylglycerophosphoglycerol, n-C12:0) (periplasm) (rxn08810), EC 3.1.1.5
   H2O + 1-Acyl-sn-glycero-3-phosphoglycerol dodecanoyl ⇌ H+ + ddca + Glycerophosphoglycerol  (cytosol)
   Genes: peg.1335

108. Lysophospholipase L2 (2-acylglycerophosphoethanolamine, n-C12:0) (rxn08838), EC 3.1.1.5
   H2O + 2-Acyl-sn-glycero-3-phosphoethanolamine dodecanoyl ⇌ H+ + Glycerophosphoethanolamine + ddca  (cytosol)
   Genes: peg.1335

109. Lysophospholipase L2 (2-acylglycerophosphoethanolamine, n-C16:1) (rxn08842), EC 3.1.1.5
   H2O + 2-Acyl-sn-glycero-3-phosphoethanolamine hexadec-9-enoyl ⇌ H+ + Glycerophosphoethanolamine + hexadecenoate  (cytosol)
   Genes: peg.1335

110. Lysophospholipase L1 (2-acylglycerophosphoethanolamine, n-C16:1) (periplasm) (rxn08807), EC 3.1.1.5
   H2O + 1-Acyl-sn-glycero-3-phosphoethanolamine hexadec-9-enoyl ⇌ H+ + Glycerophosphoethanolamine + hexadecenoate  (cytosol)
   Genes: peg.1335

111. Lysophospholipase L1 (2-acylglycerophosphoethanolamine, n-C18:1) (periplasm) (rxn08809), EC 3.1.1.5
   H2O + L-2-Lysophosphatidylethanolamine ⇌ H+ + Glycerophosphoethanolamine + octadecenoate  (cytosol)
   Genes: peg.1335

112. Lysophospholipase L2 (2-acylglycerophosphoethanolamine, n-C18:1) (rxn08844), EC 3.1.1.5
   H2O + 2-Acyl-sn-glycero-3-phosphoethanolamine octadec-11-enoyl ⇌ H+ + Glycerophosphoethanolamine + octadecenoate  (cytosol)
   Genes: peg.1335

113. Lysophospholipase L1 (2-acylglycerophosphoethanolamine, n-C14:0) (periplasm) (rxn08804), EC 3.1.1.5
   H2O + 1-Acyl-sn-glycero-3-phosphoethanolamine tetradecanoyl ⇌ H+ + Glycerophosphoethanolamine + Myristic acid  (cytosol)
   Genes: peg.1335

114. Lysophospholipase L2 (2-acylglycerophosphoethanolamine, n-C14:0) (rxn08839), EC 3.1.1.5
   H2O + 2-Acyl-sn-glycero-3-phosphoethanolamine tetradecanoyl ⇌ H+ + Glycerophosphoethanolamine + Myristic acid  (cytosol)
   Genes: peg.1335

115. Lysophospholipase L2 (2-acylglycerophosphoethanolamine, n-C18:0) (rxn08843), EC 3.1.1.5
   H2O + 2-Acyl-sn-glycero-3-phosphoethanolamine (n-C18:0) ⇌ H+ + Glycerophosphoethanolamine + ocdca  (cytosol)
   Genes: peg.1335

116. Lysophospholipase L1 (2-acylglycerophosphoethanolamine, n-C14:1) (periplasm) (rxn08805), EC 3.1.1.5
   H2O + 1-Acyl-sn-glycero-3-phosphoethanolamine tetradec-7-enoyl ⇌ H+ + Glycerophosphoethanolamine + tetradecenoate  (cytosol)
   Genes: peg.1335

117. Lysophospholipase L1 (2-acylglycerophosphoethanolamine, n-C12:0) (periplasm) (rxn08803), EC 3.1.1.5
   H2O + 1-Acyl-sn-glycero-3-phosphoethanolamine dodecanoyl ⇌ H+ + Glycerophosphoethanolamine + ddca  (cytosol)
   Genes: peg.1335

118. Lysophospholipase L2 (2-acylglycerophosphoethanolamine, n-C14:1) (rxn08840), EC 3.1.1.5
   H2O + 2-Acyl-sn-glycero-3-phosphoethanolamine tetradec-7-enoyl ⇌ H+ + Glycerophosphoethanolamine + tetradecenoate  (cytosol)
   Genes: peg.1335

119. Lysophospholipase L2 (2-acylglycerophosphoglycerol, n-C14:1) (rxn08847), EC 3.1.1.5
   H2O + 2-Acyl-sn-glycero-3-phosphoglycerol tetradec-7-enoyl ⇌ H+ + Glycerophosphoglycerol + tetradecenoate  (cytosol)
   Genes: peg.1335

120. Lysophospholipase L1 (2-acylglycerophosphoglycerol, n-C18:0) (periplasm) (rxn08815), EC 3.1.1.5
   H2O + 1-Acyl-sn-glycero-3-phosphoglycerol octadecanoyl ⇌ H+ + ocdca + Glycerophosphoglycerol  (cytosol)
   Genes: peg.1335

121. Lysophospholipase L2 (2-acylglycerophosphoglycerol, n-C18:0) (rxn08850), EC 3.1.1.5
   H2O + 2-Acyl-sn-glycero-3-phosphoglycerol octadecanoyl ⇌ H+ + ocdca + Glycerophosphoglycerol  (cytosol)
   Genes: peg.1335

122. Lysophospholipase L1 (2-acylglycerophosphoglycerol, n-C16:1) (periplasm) (rxn08814), EC 3.1.1.5
   H2O + 1-Acyl-sn-glycero-3-phosphoglycerol hexadec-9-enoyl ⇌ H+ + Glycerophosphoglycerol + hexadecenoate  (cytosol)
   Genes: peg.1335

123. Lysophospholipase L1 (2-acylglycerophosphoglycerol, n-C18:1) (periplasm) (rxn08816), EC 3.1.1.5
   H2O + 1-Acyl-sn-glycero-3-phosphoglycerol octadec-11-enoyl ⇌ H+ + Glycerophosphoglycerol + octadecenoate  (cytosol)
   Genes: peg.1335

124. Lysophospholipase L2 (2-acylglycerophosphoglycerol, n-C14:0) (rxn08846), EC 3.1.1.5
   H2O + 2-Acyl-sn-glycero-3-phosphoglycerol tetradecanoyl ⇌ H+ + Glycerophosphoglycerol + Myristic acid  (cytosol)
   Genes: peg.1335

125. Lysophospholipase L2 (2-acylglycerophosphoglycerol, n-C12:0) (rxn08845), EC 3.1.1.5
   H2O + 2-Acyl-sn-glycero-3-phosphoglycerol dodecanoyl ⇌ H+ + ddca + Glycerophosphoglycerol  (cytosol)
   Genes: peg.1335

126. Lysophospholipase L2 (2-acylglycerophosphoglycerol, n-C16:1) (rxn08849), EC 3.1.1.5
   H2O + 2-Acyl-sn-glycero-3-phosphoglycerol hexadec-9-enoyl ⇌ H+ + Glycerophosphoglycerol + hexadecenoate  (cytosol)
   Genes: peg.1335

127. Lysophospholipase L1 (2-acylglycerophosphoglycerol, n-C14:1) (periplasm) (rxn08812), EC 3.1.1.5
   H2O + 1-Acyl-sn-glycero-3-phosphoglycerol tetradec-7-enoyl ⇌ H+ + Glycerophosphoglycerol + tetradecenoate  (cytosol)
   Genes: peg.1335

128. 1-tetradecanoyl-sn-glycerol 3-phosphate O-acyltransferase (n-C12:0) (rxn08083), EC 2.3.1.51
   Dodecanoyl-ACP + 1-dodecanoyl-sn-glycerol 3-phosphate → ACP + 1,2-didodecanoyl-sn-glycerol 3-phosphate  (cytosol)
   Genes: peg.1677

129. CDP-diacylglycerol synthetase (n-C12:0) (rxn08306), EC 2.7.7.41
   CTP + 1,2-didodecanoyl-sn-glycerol 3-phosphate ⇌ PPi + CDP-1,2-didodecanoylglycerol  (cytosol)
   Genes: peg.1382

130. diacylglycerol kinase (n-C12:0) (rxn08294), EC 2.7.1.107
   ATP + 1,2-Diacyl-sn-glycerol didodecanoyl ⇌ ADP + 1,2-didodecanoyl-sn-glycerol 3-phosphate  (cytosol)
   Genes: peg.401

131. 5-methyl-3-oxo-hexanoyl-ACP:NADP+ oxidoreductase (rxn05385), EC 1.1.1.0
   NADPH + H+ + 5-methyl-3-oxo-hexanoyl-ACP ⇌ NADP + 5-methyl-3-hydroxy-hexanoyl-ACP  (cytosol)
   Genes: peg.1158

132. 5-methyl-3-hydroxy-hexanoyl-ACP hydro-lyase (rxn05386), EC 4.2.1.0
   5-methyl-3-hydroxy-hexanoyl-ACP ⇌ H2O + 5-methyl-trans-hex-2-enoyl-ACP  (cytosol)
   Genes: peg.794

133. 4-methyl-3-oxo-hexanoyl-ACP:NADP+ oxidoreductase (rxn05360), EC 1.1.1.0
   NADPH + H+ + 4-methyl-3-oxo-hexanoyl-ACP ⇌ NADP + 4-methyl-3-hydroxy-hexanoyl-ACP  (cytosol)
   Genes: peg.1158

134. 4-methyl-3-hydroxy-hexanoyl-ACP hydro-lyase (rxn05361), EC 4.2.1.0
   4-methyl-3-hydroxy-hexanoyl-ACP ⇌ H2O + 4-methyl-trans-hex-2-enoyl-ACP  (cytosol)
   Genes: peg.794

135. 4-methyl-3-oxo-pentanoyl-ACP:NADP+ oxidoreductase (rxn05410), EC 1.1.1.0
   NADPH + H+ + 4-methyl-3-oxo-pentanoyl-ACP ⇌ NADP + 4-methyl-3-hydroxy-pentanoyl-ACP  (cytosol)
   Genes: peg.1158

136. 4-methyl-3-hydroxy-pentanoyl-ACP hydro-lyase (rxn05411), EC 4.2.1.0
   4-methyl-3-hydroxy-pentanoyl-ACP ⇌ H2O + 4-methyl-trans-pent-2-enoyl-ACP  (cytosol)
   Genes: peg.794

137. 1-tetradec-7-enoyl-sn-glycerol 3-phosphate O-acyltransferase (n-C14:1) (rxn08085), EC 2.3.1.51
   Tetradecenoyl-ACP + 1-tetradec-7-enoyl-sn-glycerol 3-phosphate → ACP + 1,2-ditetradec-7-enoyl-sn-glycerol 3-phosphate  (cytosol)
   Genes: peg.1677

138. CDP-diacylglycerol synthetase (n-C14:1) (rxn08308), EC 2.7.7.41
   CTP + 1,2-ditetradec-7-enoyl-sn-glycerol 3-phosphate ⇌ PPi + CDP-1,2-ditetradec-7-enoylglycerol  (cytosol)
   Genes: peg.1382